Achromobacter xylosoxidans PCF1_G1423 (cristalzucsd/Achromobacter_xylosoxidans): Glutamate metabolism
Organism: Achromobacter xylosoxidans
6 reactions and 12 genes.
The model file names no subsystems; reactions are grouped by the subsystem or pathway that their identifiers have in BiGG, VMH, KEGG or MetaCyc, so a group may be only a fragment of its pathway.

- H2O + L-Glutamine -> Ammonium + L-Glutamate in the periplasm. Glutaminase (EC 6.3.5.2, 4.3.3.6, 6.3.5.5, 1.4.7.1, 6.3.5.4, 3.5.1.2, 6.3.4.2, 1.4.1.13, 3.5.1.38), encoded by (fig|222.448.peg.4807 and fig|222.448.peg.4809) or fig|222.448.peg.6586 or fig|222.448.peg.6121 or fig|222.448.peg.1790 or fig|222.448.peg.3097 or fig|222.448.peg.3098 or fig|222.448.peg.3730.
- L-Glutamine + H2O -> Ammonium + L-Glutamate in the cytoplasm. Glutaminase (EC 6.3.5.2, 4.3.3.6, 6.3.5.5, 1.4.7.1, 6.3.5.4, 3.5.1.2, 6.3.4.2, 1.4.1.13, 3.5.1.38), encoded by (fig|222.448.peg.4807 and fig|222.448.peg.4809) or fig|222.448.peg.6586 or fig|222.448.peg.6121 or fig|222.448.peg.1790 or fig|222.448.peg.3097 or fig|222.448.peg.3098 or fig|222.448.peg.3730.
- H+ + L-Glutamate -> 4-Aminobutanoate + CO2 in the cytoplasm. Glutamate Decarboxylase (EC 4.1.1.15), encoded by fig|222.448.peg.6257.
- NADP+ + L-Glutamate + H2O <-> 2-Oxoglutarate + H+ + Ammonium + NADPH in the cytoplasm. Glutamate dehydrogenase (NADP) (EC 1.4.1.13, 1.4.1.3, 1.4.1.4), encoded by fig|222.448.peg.4194 or fig|222.448.peg.755 or (fig|222.448.peg.4807 and fig|222.448.peg.4809).
- 2-Oxoglutarate + H+ + L-Glutamine + NADPH -> NADP+ + 2 L-Glutamate in the cytoplasm. Glutamate synthase (NADPH) (EC 1.4.1.13), encoded by fig|222.448.peg.4807 and fig|222.448.peg.4809.
- Ammonium + ATP + L-Glutamate -> H+ + ADP + Phosphate + L-Glutamine in the cytoplasm. Glutamine synthetase (EC 6.3.1.2), encoded by fig|222.448.peg.1320.

Genes: fig|222.448.peg.4807, fig|222.448.peg.4809, fig|222.448.peg.6586, fig|222.448.peg.6121, fig|222.448.peg.1790, fig|222.448.peg.3097, fig|222.448.peg.3098, fig|222.448.peg.3730, fig|222.448.peg.6257, fig|222.448.peg.4194, fig|222.448.peg.755, fig|222.448.peg.1320